iMM904 (lolmomarchal/BMI_206_project): Glycoprotein Metabolism
Organism: Saccharomyces cerevisiae S288C
7 reactions and 16 genes.

1. Dolichol kinase, EC 2.7.1.108
   CTP(4-) + Dolichol -> CDP(3-) + Dolichol phosphate + hydron  (cytosol)
   Genes: SEC59

2. Dolichyl phosphate D mannosyltransferase, EC 2.4.1.83
   Dolichol phosphate [cytosol] + GDP-alpha-D-mannose(2-) [cytosol] -> GDP(3-) [cytosol] + Dolichyl phosphate D mannose [endoplasmic reticulum]
   Genes: DPM1

3. Dolichyl phosphate mannose protein mannosyltransferase endoplasmic reticular, EC 2.4.1.109
   Dolichyl phosphate D mannose -> Dolichol phosphate + hydron + Mannan  (endoplasmic reticulum)
   Genes: (PMT1 and PMT2) or PMT3 or PMT4 or PMT5 or PMT6

4. Glycolipid 1 3 alpha D mannosyltransferase Golgi apparatus, EC 2.4.1.132
   GDP-alpha-D-mannose(2-) + Beta D Mannosyldiacetylchitobiosyldiphosphodolichol -> GDP(3-) + hydron + Alpha D mannosyl beta D mannosyl diacylchitobiosyldiphosphodolichol  (Golgi apparatus)

5. Glycolipid 1 6 alpha D mannosyltransferase Golgi apparatus
   GDP-alpha-D-mannose(2-) + Alpha D mannosyl beta D mannosyl diacylchitobiosyldiphosphodolichol -> GDP(3-) + hydron + alpha D mannosyl 2 beta D mannosyl diacetylchitobiosyldiphosphodolichol  (Golgi apparatus)

6. Glycolipid 1 2 alpha D mannosyltransferase Golgi apparatus, EC 2.4.1.131
   GDP-alpha-D-mannose(2-) + alpha D mannosyl 2 beta D mannosyl diacetylchitobiosyldiphosphodolichol -> GDP(3-) + hydron + alpha D mannosyl 3 beta D mannosyl diacetylchitodiphosphodolichol  (Golgi apparatus)
   Genes: KRE2 or KTR1 or KTR2 or KTR3 or KTR4 or KTR5 or KTR6 or YUR1

7. Glycolipid 1 2 alpha D mannosyltransferase Golgi apparatus, EC 2.4.1.131
   GDP-alpha-D-mannose(2-) + alpha D mannosyl 3 beta D mannosyl diacetylchitodiphosphodolichol -> GDP(3-) + hydron + alpha D Mannosyl 4 beta D mannosyl diacetylchitobiosyldiphosphodolichol  (Golgi apparatus)
   Genes: KRE2 or KTR1 or KTR2 or KTR3 or KTR4 or KTR5 or KTR6 or YUR1